Nicotinate and nicotinamide metabolism in Lactiplantibacillus plantarum
Subsystem of Lactobacillus plantarum strain Nizo2535 (Tjmoutinho/Lactobacillus), a genome-scale metabolic model of Lactiplantibacillus plantarum. It holds 8 reactions and 9 genes.
The model file names no subsystems; reactions are grouped by the subsystem or pathway that their identifiers have in BiGG, VMH, KEGG or MetaCyc, so a group may be only a fragment of its pathway.

- H2O + Nicotinamide => NH3 + Niacin in the cytosol. Nicotinamide amidohydrolase (EC 3.5.1.19, 3.5.1.4), encoded by 1590_._207_._peg_._1380.
- PPi + Nicotinate ribonucleotide <=> PRPP + Niacin in the cytosol. Nicotinate D-ribonucleotide:diphosphate phosphoribosyltransferase (EC 2.4.2.11), encoded by 1590_._207_._peg_._1249 or 1590_._207_._peg_._1854.
- H+ + PRPP + Quinolinate => CO2 + PPi + Nicotinate ribonucleotide in the cytosol. Nicotinate-nucleotide:pyrophosphate phosphoribosyltransferase (carboxylating) (EC 2.4.2.19), encoded by 1590_._207_._peg_._3059.
- ATP + Nicotinate ribonucleotide <=> PPi + Deamido-NAD in the cytosol. ATP:nicotinamide-nucleotide adenylyltransferase (EC 2.7.7.1, 2.7.7.18), encoded by 1590_._207_._peg_._2305 or 1590_._207_._peg_._2305.
- ATP + NH3 + Deamido-NAD => NAD + PPi + AMP + 2 H+ in the cytosol. deamido-NAD+:ammonia ligase (AMP-forming) (EC 6.3.1.5, 6.3.5.1), encoded by 1590_._207_._peg_._1855.
- ATP + N-Ribosylnicotinamide <=> ADP + H+ + Nicotinamide ribonucleotide in the cytosol. ATP:N-ribosylnicotinamide 5'-phosphotransferase (EC 2.7.1.22), encoded by 1590_._207_._peg_._1153 or 1590_._207_._peg_._2669.
- ATP + Nicotinamide ribonucleotide <=> NAD + PPi in the cytosol. ATP:nicotinamide-nucleotide adenylyltransferase (EC 2.7.7.1, 2.7.7.18), encoded by 1590_._207_._peg_._2305.
- ATP + NAD <=> NADP + ADP + H+ in the cytosol. ATP:NAD+ 2'-phosphotransferase (EC 2.7.1.23), encoded by 1590_._207_._peg_._2836.